One subsystem of Path2Models BMID000000140463, a genome-scale metabolic model of Ralstonia metallidurans (strain CH34 / ATCC 43123 / DSM 2839): 11 reactions and 10 genes.
The model assigns no subsystems; reactions are grouped by the KEGG pathway of their KEGG reaction, so a group may be only a fragment of its pathway. Arrows are two-way because the pipeline did not curate directions.

1. salicylate,NADPH:oxygen oxidoreductase (5-hydroxylating), EC 1.14.13.-
   H2O + NADP(+) + 2,5-dihydroxybenzoate <-> H(+) + salicylate + dioxygen + NADPH  (intracellular)
   Genes: Rmet_3854
   KEGG R07710

2. R06916, EC 1.14.13.-
   H2O + (1-naphthyl)methanol + NAD(+) <-> H(+) + NADH(2-) + dioxygen + 1-methylnaphthalene  (intracellular)
   Genes: Rmet_3854
   KEGG R06916

3. R06914, EC 1.2.1.-
   H2O + 3-methylsalicylaldehyde + NAD(+) <-> H(+) + H(+) + NADH(2-) + 3-methylsalicylate  (intracellular)
   Genes: Rmet_4430
   KEGG R06914

4. 1-hydroxymethylnaphthalene:NAD+ oxidoreductase, EC 1.1.1.1
   H(+) + NADH(2-) + 1-naphthaldehyde <-> (1-naphthyl)methanol + NAD(+)  (intracellular)
   Genes: Rmet_0545 or Rmet_1093 or Rmet_4784 or Rmet_4943 or Rmet_5102 or Rmet_5545
   KEGG R06917

5. R06926, EC 1.14.13.-
   H2O + (2-naphthyl)methanol + NAD(+) <-> H(+) + NADH(2-) + dioxygen + 2-methylnaphthalene  (intracellular)
   Genes: Rmet_3854
   KEGG R06926

6. (2-naphthyl)methanol:NAD+ oxidoreductase, EC 1.1.1.1, 1.1.1.90
   H(+) + NADH(2-) + 2-naphthaldehyde <-> (2-naphthyl)methanol + NAD(+)  (intracellular)
   Genes: Rmet_0545 or Rmet_1093 or Rmet_4784 or Rmet_4943 or Rmet_5102 or Rmet_5545
   KEGG R06927

7. R06928, EC 1.2.1.-
   H2O + 2-naphthaldehyde + NAD(+) <-> H(+) + H(+) + NADH(2-) + 2-naphthoate  (intracellular)
   Genes: Rmet_4430
   KEGG R06928

8. R06935, EC 1.2.1.-
   H2O + 4-hydroxymethylsalicylaldehyde + NAD(+) <-> H(+) + H(+) + NADH(2-) + 4-Hydroxymethylsalicylate  (intracellular)
   Genes: Rmet_4430
   KEGG R06935

9. R06918, EC 1.2.1.-
   H2O + 1-naphthaldehyde + NAD(+) <-> H(+) + H(+) + NADH(2-) + 1-naphthoate  (intracellular)
   Genes: Rmet_4430
   KEGG R06918

10. R07709, EC 1.14.13.-
   H2O + NAD(+) + 2,5-dihydroxybenzoate <-> H(+) + NADH(2-) + salicylate + dioxygen  (intracellular)
   Genes: Rmet_3854
   KEGG R07709

11. 2-hydroxy-2H-chromene-2-carboxylate---(3E)-4-(2-hydroxyphenyl)-2-oxobut-3-enoate isomerase, EC 5.99.1.4
   2-hydroxychromene-2-carboxylate <-> (3E)-4-(2-hydroxyphenyl)-2-oxobut-3-enoate  (intracellular)
   Genes: MetaCyc_GJ5G_111_MONOMER or MetaCyc_GJ5G_3169_MONOMER
   KEGG R05137

Genes: Rmet_4430, Rmet_3854, Rmet_0545, Rmet_1093, Rmet_4784, Rmet_4943, Rmet_5102, Rmet_5545, MetaCyc_GJ5G_111_MONOMER, MetaCyc_GJ5G_3169_MONOMER

Subsystem: Naphthalene degradation